SRR9274793.asm1 (Gibbons-Lab/2021_microbiome_course_data), a genome-scale metabolic model of an organism or community that the file does not name: subsystems with one or two reactions
The model file names no subsystems; reactions are grouped by the subsystem or pathway that their identifiers have in BiGG, VMH, KEGG or MetaCyc, so a group may be only a fragment of its pathway.

1 2 Propanediol Catabolism
- (R)-Propane-1,2-diol => H2O + Propanal in the cytosol. R Propane 1 2 diol dehydratase, no gene assigned.

Ubiquinone and other terpenoid-quinone biosynthesis
- 2-Oxoglutarate + H+ + Isochorismate <=> 2-Succinyl-6-hydroxy-2,4-cyclohexadiene-1-carboxylate + CO2 + Pyruvate in the cytosol. 2 succinyl 6 hydroxy 2 4 cyclohexadiene 1 carboxylate synthase (EC 2.2.1.9, 2.5.1.64, 4.1.1.71, 4.1.3.-, 4.2.99.20), no gene assigned.
- All-trans-Heptaprenyl diphosphate + Isopentenyl diphosphate => All-trans-Octaprenyl diphosphate + Diphosphate in the cytosol. R05611, no gene assigned.

Aromatic Compounds Degradation, B Ketoadipate pathway
- 3-Oxoadipate + Succinyl-CoA => 3-Oxoadipyl-CoA + Succinate in the cytosol. 3-oxoadipate CoA-transferase (EC 2.8.3.6), no gene assigned.

Benzoate degradation
- CoA + 3-Oxoadipyl-CoA => Acetyl-CoA + Succinyl-CoA in the cytosol. 3-oxoadipyl-CoA thiolase (EC 2.3.1.16, 2.3.1.174), no gene assigned.

Urea cycle and metabolism of amino groups
- 4-Aminobutanal + H2O + NADP+ <=> 4-Aminobutanoate + 2 H+ + NADPH in the cytosol. 4-Aminobutyraldehyde:NAD+ oxidoreductase (EC 1.2.1.3), encoded by k141_90_41.

Aromatic Acid Breakdown
- 4-Hydroxyphenylacetaldehyde + H2O + NAD+ <=> 4-Hydroxyphenylacetate + 2 H+ + NADH in the cytosol. Aldehyde dehydrogenase  4 hydroxyphenylacetaldehyde  NAD (EC 1.2.1.53), encoded by k141_90_41.

Aminosugars metabolism
- N-Acetyl-D-glucosamine 6-phosphate <=> N-Acetyl-D-glucosamine 1-phosphate in the cytosol. Phosphoacetylglucosamine mutase (EC 5.4.2.3), encoded by k141_58_78.

Riboflavin metabolism
- FMN C17H19N4O9P + H2O => Phosphate + Riboflavin C17H20N4O6 in the cytosol. Acid phosphatase (FMN) (EC 3.1.3.102, 3.1.3.2), encoded by k141_51_7.
- 2 5 Diamino 6 hydroxy 4 5 phosphoribosylamino pyrimidine + H2O + H+ => 5-Amino-6-(5'-phosphoribosylamino)uracil + Ammonium in the cytosol. Diaminohydroxyphosphoribosylaminopyrimidine deaminase, encoded by k141_26_18.

Selenoamino acid metabolism
- O-Acetyl-L-serine + Selenide => Acetate + Selenocysteine in the cytosol. O3-Acetyl-L-serine acetate-lyase (adding hydrogen sulfide), cytosol (EC 2.5.1.47), encoded by k141_116_11.
- NADPH + Selenocysteine => L-Alanine + NADP+ + Selenide in the cytosol. Selenocysteine lyase (nadph), encoded by k141_144_35.

Alternate Carbon, Butanediol Metabolism
- R Acetoin + CoA + NAD+ => Acetaldehyde + Acetyl-CoA + H+ + NADH in the cytosol. Acetoin dehydrogenase, encoded by k141_114_19.

Pyruvate Met
- Acetyl phosphate + H2O => Acetate + H+ + Phosphate in the cytosol. Acylphosphatase (2) (EC 3.6.1.7), encoded by k141_177_36.

aminophosphonate metabolism
- 2-Aminoethylphosphonate + Pyruvate => Phosphonoacetaldehyde + L-Alanine + H+ in the cytosol. 2 aminoethylphosphonate pyruvate transaminase (EC 2.6.1.37), no gene assigned.

Coenzymes and prosthetic groups
- 5-amino-1-(5-phospho-D-ribosyl)imidazole + H2O => 4-Amino-5-hydroxymethyl-2-methylpyrimidine + Glycolaldehyde + 0.5 O2 + Phosphate in the cytosol. 4 amino 5 hydroxymethyl 2 methylpyrimidine synthetase, encoded by k141_101_16.

Amino acid metabolism: Cysteine and Methionine metabolism
- O Acetyl L homoserine + Hydrogen sulfide => Acetate + L-Homocysteine + H+ in the cytosol. O-aceytlhomoserine thiol lyase, encoded by k141_206_35.

IMP Biosynthesis
- 5-amino-1-(5-phospho-D-ribosyl)imidazole + CO2 <=> 5-amino-1-(5-phospho-D-ribosyl)imidazole-4-carboxylate + H+ in the cytosol. Phosphoribosylaminoimidazole carboxylase (EC 4.1.1.21), encoded by k141_90_46 or k141_90_47 or (k141_90_46 and k141_90_47).

Stickland Reaction
- (S)-3-Methyl-2-oxopentanoate + L-Glutamate <=> 2-Oxoglutarate + L-Isoleucine in the cytosol. Branched-chain-amino-acid transaminase, encoded by k141_144_52.
- 2-Oxoglutarate + D-Alanine <=> D-Glutamate + Pyruvate in the cytosol. D-alanine transaminase (EC 2.6.1.21), encoded by k141_59_7.

Glycerolipid metabolism
- D-Glyceraldehyde + H+ + NADPH <=> Glycerol + NADP+ in the cytosol. Alcohol dehydrogenase  glycerol  NADP (EC 1.1.1.2, 1.1.1.21, 1.1.1.372, 1.1.1.72), encoded by k141_151_44 or k141_177_38 or k141_58_10 or k141_71_1 or k141_90_29.
- D-Glyceraldehyde + H2O + NAD+ => (R)-Glycerate + 2 H+ + NADH in the cytosol. D-Glyceraldehyde dehydrogenase (EC 1.2.1.3), encoded by k141_90_41.

Lysine degradation
- H2O + (S)-Methylmalonate semialdehyde + NAD+ <=> 2 H+ + Methylmalonate + NADH in the cytosol. ALDH_1, no gene assigned.
- Glutaryl-CoA mitochondria <=> Crotonoyl-CoA + CO2 + H+ in the cytosol. GCDH, no gene assigned.

Other Amino Acid Metabolism
- Acetamide + H2O => Acetate + Ammonium in the cytosol. Amidase (EC 3.5.1.4), encoded by k141_98_195 or k141_98_66.
- Choline + NAD+ => Betaine aldehyde + H+ + NADH in the cytosol. Choline dehydrogenase (EC 1.1.1.1), encoded by k141_151_44 or k141_71_1.

Phenylalanine, tyrosine and tryptophan biosynthesis
- Chorismate + Ammonium => Anthranilate + H2O + H+ + Pyruvate in the cytosol. Anthranilate synthase 2 (EC 4.1.3.27), encoded by k141_156_9 or k141_219_26 or (k141_156_9 and k141_219_26).

beta-Alanine metabolism
- Beta-Alanine + Pyruvate <=> L-Alanine + Malonate semialdehyde in the cytosol. B alanine pyruvate aminotransferase (EC 2.6.1.18), encoded by k141_219_57.

Cofactor and Prosthetic Group Biosynthesis, Pantothenate and CoA Biosynthesis
- ATP + H+ + Pantetheine 4'-phosphate => Dephospho-CoA + Diphosphate in the cytosol. ATP:pantetheine-4'-phosphate adenylyltransferase (EC 2.7.7.3), encoded by k141_98_192.

Alternate Carbon and Nitrogen source, Dipeptide Metabolism
- Beta Alaninamide + H2O => Beta-Alanine + Ammonium in the cytosol. Beta Alaninamide amidohydrolase, encoded by k141_98_195.

Cell Envelope Biosynthesis, Cellulose Metabolism
- Cellobiose + H2O => 2 D-Glucose in the periplasm. Beta glucosidase  periplasmic, encoded by k141_197_31.

Other function
- Choline + FAD => Betaine aldehyde + FADH2 in the cytosol. Choline dehydrogenase  FAD dependent (EC 1.1.99.1), encoded by k141_197_15.

Carbon metabolism
- Carbon monoxide + 2 Oxidized ferredoxin + H2O <=> CO2 + 2 Reduced ferredoxin + 2 H+ in the cytosol. MNXR26399, no gene assigned.

Membrane bioenergetics
- 2 H+ [cytosol] + Menaquinol 7 [cytosol] + 0.5 O2 [cytosol] => H2O [cytosol] + 2 H+ [extracellular space] + Menaquinone 7 [cytosol]. Menaquinol oxidase  71 protons, encoded by k141_140_1.
- FMN C17H19N4O9P + H+ + NADPH => Flavin mononucleotide reduced C17H21N4O9P + NADP+ in the cytosol. FMN reductase  NADPH dependent, no gene assigned.

Alternate Carbon and Nitrogen source, Ectoine Metabolism
- L-2,4-Diaminobutanoate + 2-Oxoglutarate + H+ <=> L-Aspartate 4-semialdehyde + L-Glutamate in the cytosol. DABA aminotransferase, encoded by k141_219_57.

One carbon pool by folate
- 7,8-Dihydrofolate + H+ + NADH => NAD+ + 5,6,7,8-Tetrahydrofolate in the cytosol. Dihydrofolate reductase (NAD+) (EC 1.5.1.3), encoded by k141_51_9.
- S Aminomethyldihydrolipoylprotein CH6NS2X + 5,6,7,8-Tetrahydrofolate => Dihydrolipolprotein H2S2X + 5,10-Methylenetetrahydrofolate + Ammonium in the cytosol. Glycine cleavage complex (EC 2.1.2.10), no gene assigned.

Alternate Carbon, Ascorbate and Aldarate Metabolism
- 2,5-diketo-D-gluconate + H+ + NADPH => 2-Dehydro-D-gluconate + NADP+ in the cytosol. 2 5 diketo D gluconate reductase, encoded by k141_177_38.
- D-Glucuronate + H2O + NAD+ <=> D-Glucarate + 2 H+ + NADH in the cytosol. Glucoronate dehydrogenase, no gene assigned.

Methionine Salvage
- 2,3-diketo-5-methylthio-1-phosphopentane + H2O => 1,2-Dihydroxy-5-(methylthio)pent-1-en-3-one + Phosphate in the cytosol. Enolase-phosphatase E1 (EC 3.1.3.77), no gene assigned.

Cholesterol metabolism
- Farnesyl diphosphate + Isopentenyl diphosphate => Geranylgeranyl diphosphate + Diphosphate in the cytosol. Farnesyltranstransferase (EC 2.5.1.29), encoded by k141_101_30 or k141_59_2.
- Acetoacetyl-CoA + Acetyl-CoA + H2O => CoA + H+ + Hydroxymethylglutaryl CoA in the cytosol. Hydroxymethylglutaryl CoA synthase (EC 2.3.3.10), no gene assigned.

Glucan Metabolism
- Beta-1,3/1,4-glucan (Barley, n=4, Glc beta1->3,4 Glc) + 3 H2O => 4 D-Glucose in the cytosol. Glucan hydrolysis by beta-1,4- and beta-1,3 glucosidase, encoded by k141_197_31.
- Beta-1,3/1,4-glucan (Barley, n=6, Glc beta1->3,4 Glc) + 5 H2O => 6 D-Glucose in the cytosol. Glucan hydrolysis by beta-1,4- and beta-1,3 glucosidase, encoded by k141_197_31.

Calvin cycle/Pentose phosphate pathway
- (R)-S-Lactoylglutathione <=> Reduced glutathione + Methylglyoxal in the cytosol. Glyoxalase I; Ni-dependent (EC 4.4.1.5), no gene assigned.
- D-Fructose 6-phosphate + Phosphate => Acetyl phosphate + D-Erythrose 4-phosphate + H2O in the cytosol. Phosphoketolase (fructose-6-phosphate utilizing), encoded by k141_206_7.

Glutathione metabolism
- 2 Reduced glutathione + Hydrogen peroxide => Oxidized glutathione + 2 H2O in the cytosol. Glutathione peridoxase (EC 1.11.1.9), encoded by k141_219_49.

Phenylacetyl-CoA pathway
- (3S)-3-Hydroxyadipyl-CoA => Hydrogen + 3-Oxoadipyl-CoA in the cytosol. 3-hydroxyadipyl-CoA dehydrogenase, encoded by k141_104_15.

Sulfite metabolism
- Mercaptopyruvate + Sulfite => Pyruvate + Thiosulfate in the cytosol. 3-Mercaptopyruvate:Cyanide Sulfurtransferase, no gene assigned.

Aromatic Compounds Degradation, Toluene Pathway
- 4-Hydroxy-2-oxohexanoic acid => Propanal + Pyruvate in the cytosol. 4-hydroxy-2-oxopentanoate aldolase(p-xylene) (EC 4.1.2.n4, 4.1.3.39, 4.1.3.43), no gene assigned.

Citrate cycle (TCA cycle)
- Isocitrate + NAD+ <=> 2-Oxoglutarate + CO2 + NADH in the cytosol. Isocitrate dehydrogenase (NAD) (EC 1.1.1.286, 1.1.1.41), encoded by k141_58_44.

Fatty acid elongation
- Acetyl-CoA + 20 H+ + 7 Malonyl CoA + 14 NADPH => 7 CO2 + 8 CoA + 6 H2O + Hexadecanoate (n-C16:0) + 14 NADP+ in the cytosol. B-ketoacyl synthetase (palmitate, n-C16:0) (EC 2.3.1.41, 2.3.1.85), encoded by k141_130_22.

L-alpha-aminoadipic acid (L-AAA) biosynthesis
- 2-Oxoglutarate + L-Lysine <=> L 2 Aminoadipate 6 semialdehyde + L-Glutamate in the cytosol. R00457, no gene assigned.

Laminarine Metabolism
- H2O + Laminaribiose => 2 D-Glucose in the cytosol. Laminaribiase, encoded by k141_197_31.

Alternate Carbon
- D-Mannose <=> D-Glucose in the cytosol. Manose epimerase, encoded by k141_118_93.

Terpenoid backbone biosynthesis
- 2-C-methyl-D-erythritol 2,4-cyclodiphosphate + Reduced ferredoxin + H+ <=> Oxidized ferredoxin + 1-hydroxy-2-methyl-2-(E)-butenyl 4-diphosphate + H2O in the cytosol. MECDPDH4E, encoded by k141_101_33.
- 2-C-methyl-D-erythritol 2,4-cyclodiphosphate + NADPH => 1-hydroxy-2-methyl-2-(E)-butenyl 4-diphosphate + H2O + NADP+ in the cytosol. 2C-methyl-D-erythritol 2,4 cyclodiphosphate dehydratase, encoded by k141_101_33.

Cysteine and methionine metabolism
- L-Methionine <=> D-Methionine in the cytosol. METRR, no gene assigned.

Inositol phosphate metabolism
- D-Glucose 6-phosphate <=> 1D-myo-Inositol 3-phosphate in the cytosol. 1D-myo-inositol-3-phosphate lyase (isomerizing) (EC 5.5.1.4), no gene assigned.
- H2O + 1D-myo-Inositol 3-phosphate => Myo-Inositol + Phosphate in the cytosol. 1D-myo-Inositol 3-phosphate phosphohydrolase (EC 3.1.3.25), encoded by k141_149_12.

Propanoate metabolism
- CoA + (S)-Methylmalonate semialdehyde + NAD+ => CO2 + NADH + Propanoyl-CoA in the cytosol. (S)-Methylmalonate semialdehyde:NAD+ oxidoreductase (CoA-propanoylating) (EC 1.2.1.27), no gene assigned.
- ATP + Bicarbonate + Propanoyl-CoA => ADP + H+ + (S)-Methylmalonyl-CoA + Phosphate in the cytosol. Propionyl-CoA carboxylase (EC 6.4.1.3), encoded by k141_174_8 or (k141_174_7 and k141_174_8).

Mannitol Metabolism
- D-Mannitol + NAD+ => D-Fructose + H+ + NADH in the cytosol. Mannitol dehydrogenase (fructose) (EC 1.1.1.11, 1.1.1.67), encoded by k141_151_36.
- D-Mannitol + NAD+ <=> H+ + D-Mannose + NADH in the cytosol. Mannitol dehydrogenase (EC 1.1.1.255), encoded by k141_151_36.

Sulfur metabolism
- Methanethiol + 3 H2O + 3 NADP+ <=> 4 H+ + Methanesulfonate + 3 NADPH in the cytosol. Metanesulfonate reductase  NADPH2 (EC 1.8.2.2), no gene assigned.
- 2 H+ + Adenosine 3',5'-bisphosphate + Sulfate <=> H2O + 3'-Phosphoadenylyl sulfate in the cytosol. PAPSSH (EC 3.6.2.2), no gene assigned.

Channel-type facilitator
- Nitrite [cytosol] <=> Nitrite [extracellular space]. Nitrite transport, extracellular, no gene assigned.
- Zinc [extracellular space] => Zinc [cytosol]. Cation Diffusion Facilitator (Cdf) Tcdb:2.A.4.2.3, encoded by k141_59_24.

Other
- H+ + Ammonia <=> Ammonium in the cytosol. Ammomnium proton dissociation, spontaneous (no gene).

Biomass and maintenance functions
- ATP + H2O => ADP + H+ + Phosphate in the cytosol. Nucleoside-triphosphatase (ATP) (EC 3.6.1.15, 3.6.1.3, 3.6.1.5, 3.6.1.8, 3.6.3.1, 3.6.3.10, 3.6.3.11, 3.6.3.12, 3.6.3.14, 3.6.3.15, 3.6.3.16, 3.6.3.17, 3.6.3.18, 3.6.3.19, 3.6.3.2, 3.6.3.20, 3.6.3.21, 3.6.3.22, 3.6.3.23, 3.6.3.24, 3.6.3.25, 3.6.3.26, 3.6.3.27, 3.6.3.28, 3.6.3.29, 3.6.3.3, 3.6.3.30, 3.6.3.31, 3.6.3.32, 3.6.3.33, 3.6.3.34, 3.6.3.35, 3.6.3.36, 3.6.3.37, 3.6.3.38, 3.6.3.39, 3.6.3.4, 3.6.3.40, 3.6.3.41, 3.6.3.42, 3.6.3.43, 3.6.3.44, 3.6.3.46, 3.6.3.47, 3.6.3.48, 3.6.3.49, 3.6.3.5, 3.6.3.50, 3.6.3.51, 3.6.3.52, 3.6.3.53, 3.6.3.54, 3.6.3.6, 3.6.3.7, 3.6.3.8, 3.6.3.9, 3.6.4.1, 3.6.4.10, 3.6.4.11, 3.6.4.12, 3.6.4.13, 3.6.4.2, 3.6.4.3, 3.6.4.4, 3.6.4.5, 3.6.4.6, 3.6.4.7, 3.6.4.8, 3.6.4.9), encoded by k141_130_29.
- ATP + H2O => ADP + H+ + Phosphate in the cytosol. ATP maintenance requirement (EC 3.6.1.15, 3.6.1.3, 3.6.1.5), no gene assigned.

Nitrite metabolism
- Nitrate + Reduced thioredoxin => H2O + Nitrite + Oxidized thioredoxin in the cytosol. NTRARz, encoded by k141_219_49.

ORN transport
- ATP [cytosol] + H2O [cytosol] + Ornithine [extracellular space] => ADP [cytosol] + H+ [cytosol] + Ornithine [cytosol] + Phosphate [cytosol]. Ornithine transport via ABC system (EC 3.6.3.21), encoded by k141_104_36.

TCA cycle
- ATP + Bicarbonate + Pyruvate => ADP + H+ + Oxaloacetate + Phosphate in the cytosol. Pyruvate carboxylase (EC 6.4.1.1), encoded by k141_174_7.
- Dihydrolipoamide + NAD+ => H+ + Lipoamide + NADH in the cytosol. Pyruvate dehydrogenase (dihydrolipoamide dehydrogenase) reversible (EC 1.8.1.4), encoded by k141_151_92 or k141_60_13.

Gluconeogenesis
- H+ + Lipoamide + Pyruvate => S-Acetyldihydrolipoamide + CO2 in the cytosol. Pyruvate dehydrogenase (lipoamide) (EC 1.2.4.1), encoded by k141_151_92.
- S-Acetyldihydrolipoamide + CoA <=> Acetyl-CoA + Dihydrolipoamide in the cytosol. Pyruvate dehydrogenase (dihydrolipoamide) reversible (EC 2.3.1.12, 2.3.1.168), no gene assigned.

Phenylalanine metabolism
- H2O + O2 + Phenethylamine => Hydrogen peroxide + Ammonium + Phenylacetaldehyde in the cytosol. Phenethylamine oxidase (EC 1.4.3.21, 1.4.3.22, 1.4.3.4, 1.4.3.6), no gene assigned.

Pyruvate metabolism/TCA Reactions
- Bicarbonate + Phosphoenolpyruvate => Oxaloacetate + Phosphate in the cytosol. Phosphoenolpyruvate carboxylase, encoded by k141_219_40.

Phosphonate and phosphate metabolism
- Phosphonoacetaldehyde + H2O + H+ + NAD+ => NADH + Phosphonoacetate in the cytosol. PHHL2, encoded by k141_90_41.
- H2O + Phosphonoacetate <=> Acetate + 3 H+ + Phosphate in the cytosol. PHHL, no gene assigned.

Inorganic polyphosphates metabolism
- 47 GDP + Polyphosphate 50 => 47 GTP + Inorganic triphosphate in the cytosol. Polyphosphate utilization  GDP dependent, encoded by k141_24_33.
- 47 ATP + Inorganic triphosphate <=> 47 ADP + Polyphosphate 50 in the cytosol. Polyphosphate kinase  PolyP synthesis, encoded by k141_24_33.

Translation
- Alpha-D-Ribose 5-phosphate + Uracil => H2O + Pseudouridine 5 phosphate in the cytosol. Pseudouridylate synthase, encoded by k141_101_7 or k141_58_91.

Vitamin B6 metabolism
- Oxaloacetate + Pyridoxamine => L-Aspartate + Pyridoxal in the cytosol. PYOA, no gene assigned.
- H+ + NADPH + Pyridoxal => NADP+ + Pyridoxine in the cytosol. Pyridoxine:NADP+ 4-oxidoreductase (EC 1.1.1.65), encoded by k141_98_201.

Raffinose Metabolism
- H2O + Raffinose => D-Fructose + Melibiose in the cytosol. Raffinose hydrolyzing enzyme (EC 3.2.1.26), encoded by k141_101_26.

Alternate Carbon source
- H2O + Raffinose => D-Fructose + Melibiose in the periplasm. Raffinose hydrolase (EC 3.2.1.26), encoded by k141_101_26.

Oxidoreduction of electron transfer metabolites
- H+ + NADPH + Succinyl-CoA <=> CoA + NADP+ + Succinic semialdehyde in the cytosol. Succinyl-coA reductase (NADPH) (EC 1.2.1.76), encoded by k141_151_44.

Thiamin Biosynthesis
- L-Cysteine + 1-deoxy-D-xylulose + L-Tyrosine => 4-Hydroxy-benzyl alcohol + 4-Methyl-5-(2-hydroxyethyl)-thiazole + CO2 + H2O + 2 H+ + Ammonium + Pyruvate in the cytosol. THZSN, encoded by k141_60_33.

Aminosugar metabolism
- H2O + UDP-N-acetyl-D-glucosamine <=> N-Acetyl-D-mannosamine + H+ + UDP in the cytosol. UDP-N-acetyl-D-glucosamine 2-epimerase (Hydrolysis) (EC 3.2.1.183, 5.1.3.14, 5.1.3.7), encoded by k141_61_10.
- UDP-N-acetyl-D-glucosamine <=> UDP-N-acetyl-D-galactosamine in the cytosol. UDP-N-acetylglucosamine 4-epimerase (EC 5.1.3.2, 5.1.3.7), encoded by k141_151_112.

Peptidoglycan Metabolism
- Undecaprenyl-diphospho-N-acetylmuramoyl-L-alanyl-gamma-D-glutamyl-L-lysyl-D-alanyl-D-alanine + UDP-N-acetyl-D-glucosamine => H+ + Undecaprenyl-diphospho-N-acetylmuramoyl-(N-acetylglucosamine)-L-alanyl-gamma-D-glutamyl-L-lysyl-D-alanyl-D-alanine + UDP in the cytosol. UDP-N-acetylglucosamine-N-acetylmuramyl-(pentapeptide)pyrophosphoryl-undecaprenol N-acetylglucosamine transferase (EC 2.4.1.227), encoded by k141_177_6.